# Lysine biosynthesis - Escherichia coli APEC O1 (APEC)
KEGG pathway ecv00300
Organism: Escherichia coli APEC O1 (APEC) (Prokaryotes > Bacteria > Enterobacteria > Escherichia)
Projected from a reference pathway through KEGG orthologs, so not all of it need apply to this organism.
Class: Metabolism > Amino acid metabolism

## Lysine biosynthesis, succinyl-DAP pathway, aspartate => lysine (module M00016, complete in this genome)
1) L-Aspartate => 4-Phospho-L-aspartate. ATP + L-Aspartate <=> ADP + 4-Phospho-L-aspartate (R00480, EC 2.7.2.4). Catalysed by aspartate kinase: lysC (APECO1_2444); bifunctional aspartokinase / homoserine dehydrogenase 1: thrA (APECO1_1976); bifunctional aspartokinase / homoserine dehydrogenase 2: metL (APECO1_2531).
2) 4-Phospho-L-aspartate => L-Aspartate 4-semialdehyde. L-Aspartate 4-semialdehyde + Orthophosphate + NADP+ <=> 4-Phospho-L-aspartate + NADPH + H+ (R02291, EC 1.2.1.11). Catalysed by aspartate-semialdehyde dehydrogenase: asd (APECO1_3024).
3) L-Aspartate 4-semialdehyde => (2S,4S)-4-Hydroxy-2,3,4,5-tetrahydrodipicolinate. L-Aspartate 4-semialdehyde + Pyruvate <=> (2S,4S)-4-Hydroxy-2,3,4,5-tetrahydrodipicolinate + H2O (R10147, EC 4.3.3.7). Catalysed by 4-hydroxy-tetrahydrodipicolinate synthase: APECO1_1389, APECO1_2993, dapA (APECO1_4079).
4) (2S,4S)-4-Hydroxy-2,3,4,5-tetrahydrodipicolinate => 2,3,4,5-Tetrahydrodipicolinate. 2,3,4,5-Tetrahydrodipicolinate + NAD+ + H2O <=> (2S,4S)-4-Hydroxy-2,3,4,5-tetrahydrodipicolinate + NADH + H+ (R04198, EC 1.17.1.8). Catalysed by 4-hydroxy-tetrahydrodipicolinate reductase: dapB (APECO1_1951). Alternatively: 2,3,4,5-Tetrahydrodipicolinate + NADP+ + H2O <=> (2S,4S)-4-Hydroxy-2,3,4,5-tetrahydrodipicolinate + NADPH + H+ (R04199, EC 1.17.1.8). Catalysed by 4-hydroxy-tetrahydrodipicolinate reductase: dapB.
5) 2,3,4,5-Tetrahydrodipicolinate => N-Succinyl-2-L-amino-6-oxoheptanedioate. Succinyl-CoA + 2,3,4,5-Tetrahydrodipicolinate + H2O <=> CoA + N-Succinyl-2-L-amino-6-oxoheptanedioate (R04365, EC 2.3.1.117). Catalysed by 2,3,4,5-tetrahydropyridine-2,6-dicarboxylate N-succinyltransferase: dapD (APECO1_1821).
6) N-Succinyl-2-L-amino-6-oxoheptanedioate <=> N-Succinyl-LL-2,6-diaminoheptanedioate. N-Succinyl-LL-2,6-diaminoheptanedioate + 2-Oxoglutarate <=> N-Succinyl-2-L-amino-6-oxoheptanedioate + L-Glutamate (R04475, EC 2.6.1.17). Catalysed by acetylornithine/N-succinyldiaminopimelate aminotransferase: argD (APECO1_3096).
7) N-Succinyl-LL-2,6-diaminoheptanedioate => LL-2,6-Diaminoheptanedioate. N-Succinyl-LL-2,6-diaminoheptanedioate + H2O <=> Succinate + LL-2,6-Diaminoheptanedioate (R02734, EC 3.5.1.18). Catalysed by succinyl-diaminopimelate desuccinylase: dapE (APECO1_4085).
8) LL-2,6-Diaminoheptanedioate <=> meso-2,6-Diaminoheptanedioate (R02735, EC 5.1.1.7). Catalysed by diaminopimelate epimerase: dapF (APECO1_2667).
9) meso-2,6-Diaminoheptanedioate => L-Lysine. meso-2,6-Diaminoheptanedioate <=> L-Lysine + CO2 (R00451, EC 4.1.1.20). Catalysed by diaminopimelate decarboxylase: lysA (APECO1_3668).

## Further reactions
* meso-2,6-Diaminoheptanedioate => UDP-N-acetylmuramoyl-L-alanyl-gamma-D-glutamyl-meso-2,6-diaminopimelate. ATP + UDP-N-acetylmuramoyl-L-alanyl-D-glutamate + meso-2,6-Diaminoheptanedioate <=> ADP + Orthophosphate + UDP-N-acetylmuramoyl-L-alanyl-gamma-D-glutamyl-meso-2,6-diaminopimelate (R02788, EC 6.3.2.13). Catalysed by UDP-N-acetylmuramoyl-L-alanyl-D-glutamate--2,6-diaminopimelate ligase: murE (APECO1_1901).
* UDP-N-acetylmuramoyl-L-alanyl-gamma-D-glutamyl-meso-2,6-diaminopimelate => UDP-N-acetylmuramoyl-L-alanyl-D-glutamyl-6-carboxy-L-lysyl-D-alanyl-D-alanine. ATP + UDP-N-acetylmuramoyl-L-alanyl-gamma-D-glutamyl-meso-2,6-diaminopimelate + D-Alanyl-D-alanine <=> ADP + Orthophosphate + UDP-N-acetylmuramoyl-L-alanyl-D-glutamyl-6-carboxy-L-lysyl-D-alanyl-D-alanine (R04617, EC 6.3.2.10). Catalysed by UDP-N-acetylmuramoyl-tripeptide--D-alanyl-D-alanine ligase: murF (APECO1_1900).
* L-Homoserine <=> L-Aspartate 4-semialdehyde. L-Homoserine + NAD+ <=> L-Aspartate 4-semialdehyde + NADH + H+ (R01773, EC 1.1.1.3). Catalysed by bifunctional aspartokinase / homoserine dehydrogenase 1: thrA; bifunctional aspartokinase / homoserine dehydrogenase 2: metL.
* L-Homoserine <=> L-Aspartate 4-semialdehyde. L-Homoserine + NADP+ <=> L-Aspartate 4-semialdehyde + NADPH + H+ (R01775, EC 1.1.1.3). Catalysed by bifunctional aspartokinase / homoserine dehydrogenase 1: thrA; bifunctional aspartokinase / homoserine dehydrogenase 2: metL.

## Compounds on the reference map, across all species
Acetyl-CoA; 2-Oxoglutarate; L-Lysine; L-Aspartate; L-Homoserine; 2-Oxoadipate; L-Aspartate 4-semialdehyde; N6-(L-1,3-Dicarboxypropyl)-L-lysine; LL-2,6-Diaminoheptanedioate; meso-2,6-Diaminoheptanedioate; L-2-Aminoadipate; (R)-2-Hydroxybutane-1,2,4-tricarboxylate; 4-Phospho-L-aspartate; L-2-Amino-6-oxoheptanedioate; 2,3,4,5-Tetrahydrodipicolinate; (Z)-But-1-ene-1,2,4-tricarboxylate; L-2-Aminoadipate 6-semialdehyde; N6-Acetyl-LL-2,6-diaminoheptanedioate; N-Succinyl-LL-2,6-diaminoheptanedioate; N-Succinyl-2-L-amino-6-oxoheptanedioate; UDP-N-acetylmuramoyl-L-alanyl-gamma-D-glutamyl-meso-2,6-diaminopimelate; UDP-N-acetylmuramoyl-L-alanyl-D-glutamyl-6-carboxy-L-lysyl-D-alanyl-D-alanine; alpha-Aminoadipoyl-S-acyl enzyme; N-Acetyl-L-2-amino-6-oxopimelate; L-2-Aminoadipate adenylate; Homoisocitrate; L-Pyrrolysine; LysW-gamma-L-alpha-aminoadipate; LysW-gamma-L-alpha-aminoadipyl 6-phosphate; LysW-gamma-L-alpha-aminoadipate 6-semialdehyde; LysW-gamma-L-lysine; (2S,4S)-4-Hydroxy-2,3,4,5-tetrahydrodipicolinate; (2R,3R)-3-Methylornithine; (2R,3R)-3-Methylornithinyl-N6-lysine; (2R,3R)-3-Methylglutamyl-5-semialdehyde-N6-lysine

## Modules complete in this genome
* Lysine biosynthesis, succinyl-DAP pathway, aspartate => lysine (M00016)

## Related pathways
* Glycolysis / Gluconeogenesis; Citrate cycle (TCA cycle); Alanine, aspartate and glutamate metabolism; Glycine, serine and threonine metabolism; Lysine degradation; Peptidoglycan biosynthesis; Pyruvate metabolism
